One subsystem of Path2Models BMID000000142487, a genome-scale metabolic model of Escherichia coli (strain ATCC 55124 / KO11): 2 reactions and 10 genes.
The model assigns no subsystems; reactions are grouped by the KEGG pathway of their KEGG reaction, so a group may be only a fragment of its pathway. Arrows are two-way because the pipeline did not curate directions.

- H(+) + D-alanyl-D-alanine + ADP + phosphate ⇌ 2 D-alanine zwitterion + ATP in the intracellular. D-alanine:D-alanine ligase (ADP-forming) (EC 6.3.2.4), encoded by KO11_00445 or KO11_21710 or MetaCyc_GI1Q_3533_MONOMER or MetaCyc_GI1Q_3897_MONOMER.
- D-alanine zwitterion ⇌ L-alanine zwitterion in the intracellular. alanine racemase (EC 5.1.1.1), encoded by KO11_02100 or KO11_16875 or MetaCyc_GI1Q_366_MONOMER or MetaCyc_GI1Q_791_MONOMER or MetaCyc_GI1Q_2714_MONOMER or MetaCyc_GI1Q_4351_MONOMER.

Subsystem: D-Alanine metabolism